One subsystem of EMBL GEMs Succiniclasticum ruminis DSM 9236, a genome-scale metabolic model of Succiniclasticum ruminis DSM 9236: 53 reactions and 52 genes.
The model file names no subsystems; reactions are grouped by the subsystem or pathway that their identifiers have in BiGG, VMH, KEGG or MetaCyc, so a group may be only a fragment of its pathway.

1. 2 Phosphoglycolate transport inout via proton symport
   H+ [extracellular space] + 2-Phosphoglycolate [extracellular space] <-> 2-Phosphoglycolate [cytosol] + H+ [cytosol]

2. 6 Phospho D gluconate transport inout via proton symport
   H+ [extracellular space] + 6-Phospho-D-gluconate [extracellular space] <-> 6-Phospho-D-gluconate [cytosol] + H+ [cytosol]

3. L-alanine transport via ABC system
   ATP [cytosol] + H2O [cytosol] + L-Alanine [extracellular space] -> ADP [cytosol] + L-Alanine [cytosol] + H+ [cytosol] + Phosphate [cytosol]
   Genes: WP_093913445.1 and WP_093913446.1 and WP_093913447.1 and WP_093913477.1 and WP_093914009.1

4. L aspartate reversible transport via proton symport
   L-Aspartate [extracellular space] + H+ [extracellular space] <-> L-Aspartate [cytosol] + H+ [cytosol]
   Genes: WP_093912607.1

5. Calcium efflux  via ABC system, EC 3.6.3, 3.6.3.8
   ATP [cytosol] + Calcium [cytosol] + H2O [cytosol] -> ADP [cytosol] + H+ [cytosol] + Phosphate [cytosol] + Calcium [extracellular space]
   Genes: WP_093914125.1

6. Cadmium transport out via ABC system, EC 3.6.3.46
   ATP [cytosol] + Cadmium [cytosol] + H2O [cytosol] -> ADP [cytosol] + H+ [cytosol] + Phosphate [cytosol] + Cadmium [extracellular space]
   Genes: WP_093913336.1

7. Cytosine transport in via proton symport
   Cytosine [extracellular space] + H+ [extracellular space] -> Cytosine [cytosol] + H+ [cytosol]
   Genes: WP_093912376.1

8. D-alanine transport via proton symport
   D-Alanine [extracellular space] + H+ [extracellular space] <-> D-Alanine [cytosol] + H+ [cytosol]
   Genes: WP_093912501.1 or WP_093914313.1

9. Dodecanoate transport via proton symport
   Dodecanoate (n-C12:0) [periplasm] + H+ [periplasm] -> Dodecanoate (n-C12:0) [cytosol] + H+ [cytosol]

10. D-serine transport via proton symport
   H+ [extracellular space] + D-Serine [extracellular space] <-> H+ [cytosol] + D-Serine [cytosol]
   Genes: WP_093912501.1

11. Iron (II) transport via ABC system
   ATP [cytosol] + H2O [cytosol] + Fe2+ [extracellular space] -> ADP [cytosol] + Fe2+ [cytosol] + H+ [cytosol] + Phosphate [cytosol]
   Genes: WP_093912423.1 or WP_093913304.1 or (WP_093730161.1 and WP_093913304.1) or (WP_093912924.1 and WP_093913510.1) or (WP_093912340.1 and WP_093912342.1 and WP_093912469.1)

12. Iron (III) transport via ABC system, EC 3.6.3.30
   ATP [cytosol] + H2O [cytosol] + Fe3+ [extracellular space] -> ADP [cytosol] + Fe3+ [cytosol] + H+ [cytosol] + Phosphate [cytosol]
   Genes: WP_093912924.1 and WP_093913510.1

13. Iron  III  dicitrate transport via ABC system
   ATP [cytosol] + H2O [cytosol] + 2 Citrate [extracellular space] + Fe3+ [extracellular space] -> ADP [cytosol] + 2 Citrate [cytosol] + Fe3+ [cytosol] + H+ [cytosol] + Phosphate [cytosol]
   Genes: WP_093912532.1

14. Formate transport in via proton symport
   Formate [extracellular space] + H+ [extracellular space] -> Formate [cytosol] + H+ [cytosol]
   Genes: WP_093912475.1

15. D-fructose transport via PEP:Pyr PTS
   Phosphoenolpyruvate [cytosol] + D-Fructose [extracellular space] -> D-Fructose 1-phosphate [cytosol] + Pyruvate [cytosol]
   Genes: WP_093913373.1 or (WP_093730802.1 and WP_093913373.1 and WP_093913374.1)

16. Fumarate reversible transport via symport
   Fumarate [extracellular space] + H+ [extracellular space] <-> Fumarate [cytosol] + H+ [cytosol]
   Genes: WP_093914305.1

17. D-glucosamine transport via PEP:Pyr PTS
   Phosphoenolpyruvate [cytosol] + D-Glucosamine [extracellular space] -> D-Glucosamine 6-phosphate [cytosol] + Pyruvate [cytosol]
   Genes: WP_093730802.1 and WP_093913374.1 and WP_093913539.1

18. D-glucose transport via PEP:Pyr PTS
   Phosphoenolpyruvate [cytosol] + D-Glucose [extracellular space] -> D-Glucose 6-phosphate [cytosol] + Pyruvate [cytosol]
   Genes: WP_093730802.1 and WP_093913374.1 and WP_093913539.1

19. D-glucuronate transport via proton symport, reversible
   D-Glucuronate [extracellular space] + H+ [extracellular space] <-> D-Glucuronate [cytosol] + H+ [cytosol]

20. L glutamate transport via proton symport  reversible
   L-Glutamate [extracellular space] + H+ [extracellular space] <-> L-Glutamate [cytosol] + H+ [cytosol]
   Genes: WP_093912607.1

21. Na+/glutamate symport
   L-Glutamate [extracellular space] + Sodium [extracellular space] -> L-Glutamate [cytosol] + Sodium [cytosol]
   Genes: WP_093912607.1

22. Hexadecanoate transport via proton symport
   H+ [periplasm] + Hexadecanoate (n-C16:0) [periplasm] -> H+ [cytosol] + Hexadecanoate (n-C16:0) [cytosol]

23. Ydroxyphenylacetate transport in via proton symporter
   H+ [extracellular space] + 4-Hydroxyphenylacetate [extracellular space] <-> H+ [cytosol] + 4-Hydroxyphenylacetate [cytosol]

24. L-isoleucine transport via ABC system
   ATP [cytosol] + H2O [cytosol] + L-Isoleucine [extracellular space] -> ADP [cytosol] + H+ [cytosol] + L-Isoleucine [cytosol] + Phosphate [cytosol]
   Genes: WP_093913445.1 and WP_093913446.1 and WP_093913447.1 and WP_093913477.1 and WP_093914009.1

25. L isoleucine reversible transport via proton symport
   H+ [extracellular space] + L-Isoleucine [extracellular space] <-> H+ [cytosol] + L-Isoleucine [cytosol]
   Genes: WP_093913095.1 or (WP_093914378.1 and WP_093914379.1)

26. L-leucine transport via ABC system
   ATP [cytosol] + H2O [cytosol] + L-Leucine [extracellular space] -> ADP [cytosol] + H+ [cytosol] + L-Leucine [cytosol] + Phosphate [cytosol]
   Genes: WP_093913445.1 and WP_093913446.1 and WP_093913447.1 and WP_093913477.1 and WP_093914009.1

27. L leucine reversible transport via proton symport
   H+ [extracellular space] + L-Leucine [extracellular space] <-> H+ [cytosol] + L-Leucine [cytosol]
   Genes: WP_093913095.1 or (WP_093914378.1 and WP_093914379.1)

28. Malate HNa lactate antiporter
   L-Lactate [cytosol] + Sodium [cytosol] + 2 H+ [extracellular space] + L-Malate [extracellular space] -> 2 H+ [cytosol] + L-Malate [cytosol] + L-Lactate [extracellular space] + Sodium [extracellular space]
   Genes: WP_093913415.1

29. L malate reversible transport via proton symport
   H+ [extracellular space] + L-Malate [extracellular space] <-> H+ [cytosol] + L-Malate [cytosol]
   Genes: WP_093914305.1

30. Namalate symporter
   L-Malate [extracellular space] + Sodium [extracellular space] -> L-Malate [cytosol] + Sodium [cytosol]
   Genes: WP_093913904.1

31. Maltose transport via ABC system, EC 3.6.3.19
   ATP [cytosol] + H2O [cytosol] + Maltose [extracellular space] -> ADP [cytosol] + H+ [cytosol] + Maltose [cytosol] + Phosphate [cytosol]

32. L-methionine transport via ABC system
   ATP [cytosol] + H2O [cytosol] + L-Methionine [extracellular space] -> ADP [cytosol] + H+ [cytosol] + L-Methionine [cytosol] + Phosphate [cytosol]
   Genes: WP_093913667.1 and WP_093914072.1 and WP_093914073.1

33. Magnesium transport via ABC system, EC 3.6.3.2
   ATP [cytosol] + H2O [cytosol] + Magnesium [extracellular space] -> ADP [cytosol] + H+ [cytosol] + Magnesium [cytosol] + Phosphate [cytosol]
   Genes: WP_093912453.1

34. Magnesium transport in/out via permease (no H+)
   Magnesium [extracellular space] -> Magnesium [cytosol]
   Genes: WP_093914080.1

35. Ammonia ireversible transport (periplasm)
   H+ [periplasm] + Ammonium [periplasm] -> H+ [cytosol] + Ammonium [cytosol]
   Genes: WP_093913352.1

36. Octadecanoate transport via proton symport
   H+ [periplasm] + Octadecanoate (n-C18:0) [periplasm] -> H+ [cytosol] + Octadecanoate (n-C18:0) [cytosol]

37. Pdima translocase
   Phthiocerol dimycocerosate A (Mtb) [cytosol] -> Phthiocerol dimycocerosate A (Mtb) [extracellular space]

38. Phosphate transport in/out via three Na+ symporter
   3 Sodium [extracellular space] + Phosphate [extracellular space] -> 3 Sodium [cytosol] + Phosphate [cytosol]
   Genes: WP_093912444.1

39. Putrescine transport via ABC system, EC 3.6.3.31
   ATP [cytosol] + H2O [cytosol] + Putrescine [extracellular space] -> ADP [cytosol] + H+ [cytosol] + Phosphate [cytosol] + Putrescine [cytosol]
   Genes: WP_093913469.1 and WP_093913470.1 and WP_093913471.1 and WP_093913473.1

40. Raffinose transport in via proton symport
   H+ [extracellular space] + Raffinose [extracellular space] -> H+ [cytosol] + Raffinose [cytosol]

41. Sulfur diffusion
   Sulfur [extracellular space] <-> Sulfur [cytosol]
   Genes: none (spontaneous)

42. Succinate efflux via proton symport
   H+ [cytosol] + Succinate [cytosol] -> H+ [extracellular space] + Succinate [extracellular space]
   Genes: WP_093913880.1

43. Sucrose transport via PEP:Pyr PTS
   Phosphoenolpyruvate [cytosol] + Sucrose [extracellular space] -> Pyruvate [cytosol] + Sucrose 6-phosphate [cytosol]
   Genes: WP_093730802.1 and WP_093912605.1 and WP_093913374.1

44. L threonine reversible transport via proton symport
   H+ [extracellular space] + L-Threonine [extracellular space] <-> H+ [cytosol] + L-Threonine [cytosol]
   Genes: WP_093913812.1

45. Tetradecanoate transport via proton symport
   H+ [periplasm] + Tetradecanoate (n-C14:0) [periplasm] -> H+ [cytosol] + Tetradecanoate (n-C14:0) [cytosol]

46. Uracil transport in via proton symport
   H+ [extracellular space] + Uracil [extracellular space] -> H+ [cytosol] + Uracil [cytosol]
   Genes: WP_093913550.1

47. L-valine transport via ABC system
   ATP [cytosol] + H2O [cytosol] + L-Valine [extracellular space] -> ADP [cytosol] + H+ [cytosol] + Phosphate [cytosol] + L-Valine [cytosol]
   Genes: WP_093913445.1 and WP_093913446.1 and WP_093913447.1 and WP_093913477.1 and WP_093914009.1

48. L valine reversible transport via proton symport
   H+ [extracellular space] + L-Valine [extracellular space] <-> H+ [cytosol] + L-Valine [cytosol]
   Genes: WP_093913095.1 or (WP_093914378.1 and WP_093914379.1)

49. Zinc transport via ABC system, EC 3.6.3.5
   ATP [cytosol] + H2O [cytosol] + Zinc [extracellular space] -> ADP [cytosol] + H+ [cytosol] + Phosphate [cytosol] + Zinc [cytosol]

50. Cobalt transport via ABC system
   ATP [cytosol] + H2O [cytosol] + Co2+ [extracellular space] -> ADP [cytosol] + Co2+ [cytosol] + H+ [cytosol] + Phosphate [cytosol]
   Genes: (WP_093912505.1 and WP_093912519.1) or (WP_093912274.1 and WP_093912275.1 and WP_093912276.1)

51. Cobalt (Co+2) transport via diffusion (extracellular to cytoplasm)
   Co2+ [cytosol] <-> Co2+ [extracellular space]
   Genes: WP_093914080.1

52. Copper transport via ABC system, EC 3.6.3.4
   ATP [cytosol] + H2O [cytosol] + Cu2+ [extracellular space] -> ADP [cytosol] + Cu2+ [cytosol] + H+ [cytosol] + Phosphate [cytosol]

53. Copper export via ATPase, EC 3.6.3.4
   ATP [cytosol] + Cu2+ [cytosol] + H2O [cytosol] -> ADP [cytosol] + H+ [cytosol] + Phosphate [cytosol] + Cu2+ [extracellular space]
   Genes: WP_093914060.1

Subsystem: Transport